Pentose phosphate pathway in Clostridium sp. AT4
Subsystem of 1720194.0 (lanl/friendlyNets), a genome-scale metabolic model of Clostridium sp. AT4. It holds 16 reactions and 22 genes.
The model file names no subsystems; reactions are grouped by the subsystem or pathway that their identifiers have in BiGG, VMH, KEGG or MetaCyc, so a group may be only a fragment of its pathway.

- ATP + D-Ribose → ADP + H+ + ribose-5-phosphate in the cytosol. ATP:D-ribose 5-phosphotransferase (EC 2.7.1.15), encoded by WP_066544945.1 or WP_066543583.1.
- ribose-5-phosphate ⇌ D-Ribulose5-phosphate in the cytosol. D-ribose-5-phosphate aldose-ketose-isomerase (EC 5.3.1.6), encoded by WP_179297076.1.
- D-Ribulose5-phosphate ⇌ D-Xylulose5-phosphate in the cytosol. D-Ribulose-5-phosphate 3-epimerase (EC 5.1.3.1), encoded by WP_066547949.1.
- Glyceraldehyde3-phosphate + Sedoheptulose7-phosphate ⇌ ribose-5-phosphate + D-Xylulose5-phosphate in the cytosol. Sedoheptulose-7-phosphate:D-glyceraldehyde-3-phosphate glycolaldehyde transferase (EC 2.2.1.1), encoded by WP_242963025.1 or WP_066550219.1 or WP_066543302.1.
- ATP + ribose-5-phosphate ⇌ AMP + H+ + PRPP in the cytosol. ATP:D-ribose-5-phosphate diphosphotransferase (EC 2.7.6.1), encoded by WP_066548847.1 or WP_066544590.1.
- Ribose 1-phosphate ⇌ ribose-5-phosphate in the cytosol. D-Ribose 1,5-phosphomutase (EC 5.4.2.2, 5.4.2.7), encoded by WP_066548585.1 or WP_066545362.1.
- Formaldehyde + D-Ribulose5-phosphate → D-arabino-6-Phospho-hex-3-ulose in the cytosol. D-arabino-hex-3-ulose-6-phosphate formaldehyde-lyase (D-ribulose-5-phosphate-forming) (EC 4.1.2.43), no gene assigned.
- D-arabino-6-Phospho-hex-3-ulose → 6-O-phosphonato-beta-D-fructofuranose in the cytosol. D-arabino-hex-3-ulose-6-phosphate isomerase (EC 5.3.1.27), no gene assigned.
- ATP + 2-keto-3-deoxygluconate → ADP + H+ + 2-Keto-3-deoxy-6-phosphogluconate in the cytosol. ATP:2-dehydro-3-deoxy-D-gluconate 6-phosphotransferase (EC 2.7.1.178, 2.7.1.45), encoded by WP_066549164.1 or WP_066549162.1.
- 2-Keto-3-deoxy-6-phosphogluconate ⇌ Pyruvate + Glyceraldehyde3-phosphate in the cytosol. 2-dehydro-3-deoxy-D-gluconate-6-phosphate D-glyceraldehyde-3-phosphate-lyase (EC 4.1.2.-, 4.1.2.14), encoded by WP_066546243.1 or WP_066549166.1.
- Glyceraldehyde3-phosphate + Sedoheptulose7-phosphate ⇌ D-fructose-6-phosphate + D-Erythrose4-phosphate in the cytosol. sedoheptulose-7-phosphate:D-glyceraldehyde-3-phosphate glyceronetransferase (EC 2.2.1.2), encoded by WP_066545026.1.
- deoxyribose-5-phosphate ⇌ Acetaldehyde + Glyceraldehyde3-phosphate in the cytosol. 2-deoxy-D-ribose-5-phosphate acetaldehyde-lyase (D-glyceraldehyde-3-phosphate-forming) (EC 4.1.2.4), encoded by WP_066544011.1 or WP_081422862.1 or WP_066548588.1 or WP_066546128.1.
- 6-phospho-D-glucono-1-5-lactone + H2O → 6-Phospho-D-gluconate + H+ in the cytosol. 6-Phospho-D-glucono-1,5-lactone lactonohydrolase (EC 3.1.1.31), encoded by WP_066544966.1.
- deoxyribose-1-phosphate ⇌ deoxyribose-5-phosphate in the cytosol. 2-Deoxy-D-ribose 1-phosphate 1,5-phosphomutase (EC 5.4.2.7), encoded by WP_066548585.1 or WP_066545362.1.
- ADP + H+ + deoxyribose-5-phosphate ⇌ Thyminose + ATP in the cytosol. Deoxyribokinase (EC 2.7.1.15), encoded by WP_066544945.1 or WP_066543583.1.
- GLCN + ATP → ADP + H+ + 6-Phospho-D-gluconate in the cytosol. ATP:D-Gluconate 6-phosphotransferase (EC 2.7.1.12), encoded by WP_066548035.1.